Cardiolipin Biosynthesis CL(i-13:0/a-15:0/i-14:0/i-22:0)[rac] (SMP0364547)

Organism: Homo sapiens
Category: Metabolite Pathway / Metabolic

Summary:
Cardiolipin (CL) is an important component of the inner mitochondrial membrane where it constitutes about 20% of the total lipid composition. It is essential for the optimal function of numerous enzymes that are involved in mitochondrial energy metabolism (Wikipedia). Cardiolipin biosynthesis occurs mainly in the mitochondria, but there also exists an alternative synthesis route for CDP-diacylglycerol that takes place in the endoplasmic reticulum. This second route may supplement this pathway. All membrane-localized enzymes are coloured dark green in the image. First, dihydroxyacetone phosphate (or glycerone phosphate) from glycolysis is used by the cytosolic enzyme glycerol-3-phosphate dehydrogenase [NAD(+)] to synthesize sn-glycerol 3-phosphate. Second, the mitochondrial outer membrane enzyme glycerol-3-phosphate acyltransferase esterifies an acyl-group to the sn-1 position of sn-glycerol 3-phosphate to form 1-acyl-sn-glycerol 3-phosphate (lysophosphatidic acid or LPA). Third, the enzyme 1-acyl-sn-glycerol-3-phosphate acyltransferase converts LPA into phosphatidic acid (PA or 1,2-diacyl-sn-glycerol 3-phosphate) by esterifying an acyl-group to the sn-2 position of the glycerol backbone. PA is then transferred to the inner mitochondrial membrane to continue cardiolipin synthesis. Fourth, magnesium-dependent phosphatidate cytidylyltransferase catalyzes the conversion of PA into CDP-diacylglycerol. Fifth, CDP-diacylglycerol--glycerol-3-phosphate 3-phosphatidyltransferase synthesizes phosphatidylglycerophosphate (PGP). Sixth, phosphatidylglycerophosphatase and protein-tyrosine phosphatase dephosphorylates PGP to form phosphatidylglycerol (PG). Last, cardiolipin synthase catalyzes the synthesis of cardiolipin by transferring a phosphatidyl group from a second CDP-diacylglycerol to PG. It requires a divalent metal cation cofactor.

Reactions among these elements:
1. Dihydroxyacetone phosphate + NADH => Glycerol 3-phosphate + NAD; catalyst: Glycerol-3-phosphate dehydrogenase [NAD(+)], cytoplasmic (GPD1)
2. Isotridecanoyl-CoA + Glycerol 3-phosphate => Coenzyme A + LysoPA(i-13:0/0:0); catalyst: Glycerol-3-phosphate acyltransferase (GPAM)
3. LysoPA(i-13:0/0:0) + Anteisopentadecanoyl-CoA => PA(i-13:0/a-15:0) + Coenzyme A; catalyst: 1-Acyl-sn-glycerol-3-phosphate acyltransferase epsilon (AGPAT5)
4. Cytidine triphosphate + PA(i-13:0/a-15:0) => Pyrophosphate + CDP-DG(i-13:0/a-15:0); catalyst: Phosphatidate cytidylyltransferase 2 (CDS2)
5. CDP-DG(i-13:0/a-15:0) + Glycerol 3-phosphate => PGP(i-13:0/a-15:0) + Cytidine monophosphate; catalyst: CDP-diacylglycerol--glycerol-3-phosphate 3-phosphatidyltransferase, mitochondrial (PGS1)

Proteins:
Glycerol-3-phosphate dehydrogenase [NAD(+)], cytoplasmic (GPD1, P21695); 1-Acyl-sn-glycerol-3-phosphate acyltransferase epsilon (AGPAT5, Q9NUQ2); Phosphatidate cytidylyltransferase 2 (CDS2, O95674); CDP-diacylglycerol--glycerol-3-phosphate 3-phosphatidyltransferase, mitochondrial (PGS1, Q32NB8); Phosphatidylglycerophosphatase and protein-tyrosine phosphatase 1 (PTPMT1, Q8WUK0); Cardiolipin synthase (CRLS1, Q9UJA2); Glycerol-3-phosphate acyltransferase

Genes in the diagram:
GPAM

Metabolites:
Anteisopentadecanoyl-CoA; CDP-DG(i-13:0/a-15:0); CDP-DG(i-14:0/i-22:0); Coenzyme A; Cytidine monophosphate; Cytidine triphosphate; Dihydroxyacetone phosphate; Glycerol 3-phosphate; Hydrogen Ion; Isotridecanoyl-CoA; LysoPA(i-13:0/0:0); NAD; NADH; PA(i-13:0/a-15:0); PG(16:0/16:0); PGP(i-13:0/a-15:0); Phosphate; Pyrophosphate; Water

References:
PMID 16678169, PMID 21173190, PMID 22409430, PMID 18238778, PMID 16460752, PMID 24549054, PMID 7772607, PMID 14702039, PMID 17974005